EMBL GEMs Bifidobacterium adolescentis ATCC 15703: Cofactor and Prosthetic Group Biosynthesis
Organism: Bifidobacterium adolescentis ATCC 15703
55 reactions and 43 genes.
The model file names no subsystems; reactions are grouped by the subsystem or pathway that their identifiers have in BiGG, VMH, KEGG or MetaCyc, so a group may be only a fragment of its pathway.

1. 4-aminobenzoate synthase, EC 4.1.3.38
   4-amino-4-deoxychorismate → 4-Aminobenzoate + H+ + Pyruvate  (cytosol)
   Genes: BAD_RS00400 [WP_011742624_1] or mltG [WP_011743117_1]

2. 1-deoxy-D-xylulose 5-phosphate synthase, EC 2.2.1.7
   Glyceraldehyde 3-phosphate + H+ + Pyruvate → CO2 + 1-deoxy-D-xylulose 5-phosphate  (cytosol)
   Genes: BAD_RS02735 [WP_011742962_1]

3. 1-deoxy-D-xylulose reductoisomerase, EC 1.1.1.267
   1-deoxy-D-xylulose 5-phosphate + H+ + Nicotinamide adenine dinucleotide phosphate - reduced → 2-C-methyl-D-erythritol 4-phosphate + Nicotinamide adenine dinucleotide phosphate  (cytosol)
   Genes: dxr [WP_011743489_1]

4. 2-C-methyl-D-erythritol 4-phosphate cytidylyltransferase, EC 2.7.7.60
   2-C-methyl-D-erythritol 4-phosphate + CTP + H+ → 4-(cytidine 5'-diphospho)-2-C-methyl-D-erythritol + Diphosphate  (cytosol)
   Genes: BAD_RS01430 [WP_041777233_1]

5. 4-(cytidine 5'-diphospho)-2-C-methyl-D-erythritol kinase, EC 2.7.1.148
   4-(cytidine 5'-diphospho)-2-C-methyl-D-erythritol + ATP → 2-phospho-4-(cytidine 5'-diphospho)-2-C-methyl-D-erythritol + ADP + H+  (cytosol)
   Genes: BAD_RS08530 [WP_011743907_1]

6. 2-C-methyl-D-erythritol 2,4-cyclodiphosphate synthase, EC 4.6.1.12
   2-phospho-4-(cytidine 5'-diphospho)-2-C-methyl-D-erythritol → 2-C-methyl-D-erythritol 2,4-cyclodiphosphate + CMP  (cytosol)
   Genes: ispF [WP_003809559_1]

7. 2C-methyl-D-erythritol 2,4 cyclodiphosphate dehydratase
   2-C-methyl-D-erythritol 2,4-cyclodiphosphate + Nicotinamide adenine dinucleotide - reduced → 1-hydroxy-2-methyl-2-(E)-butenyl 4-diphosphate + H2O + Nicotinamide adenine dinucleotide  (cytosol)
   Genes: ispG [WP_011743488_1]

8. 1-hydroxy-2-methyl-2-(E)-butenyl 4-diphosphate reductase (dmpp), EC 1.17.1.2
   H+ + 1-hydroxy-2-methyl-2-(E)-butenyl 4-diphosphate + Nicotinamide adenine dinucleotide - reduced → Dimethylallyl diphosphate + H2O + Nicotinamide adenine dinucleotide  (cytosol)
   Genes: rpsA [WP_003809549_1] or BAD_RS05745 [WP_041777356_1]

9. Dimethylallyltranstransferase, EC 2.5.1.1
   Dimethylallyl diphosphate + Isopentenyl diphosphate → Geranyl diphosphate + Diphosphate  (cytosol)
   Genes: BAD_RS05405 [WP_003810570_1]

10. Geranyltranstransferase, EC 2.5.1.10
   Geranyl diphosphate + Isopentenyl diphosphate → Farnesyl diphosphate + Diphosphate  (cytosol)
   Genes: BAD_RS05405 [WP_003810570_1]

11. Octaprenyl pyrophosphate synthase, EC 2.5.1.90
   Farnesyl diphosphate + 5 Isopentenyl diphosphate → All-trans-Octaprenyl diphosphate + 5 Diphosphate  (cytosol)
   Genes: BAD_RS05405 [WP_003810570_1]

12. 1,4-dihydroxy-2-naphthoate octaprenyltransferase
   1,4-Dihydroxy-2-naphthoate + All-trans-Octaprenyl diphosphate → 2-Demethylmenaquinone 8 + CO2 + H+ + Diphosphate  (cytosol)
   Genes: menA [WP_041777248_1]

13. 1-hydroxy-2-methyl-2-(E)-butenyl 4-diphosphate reductase (ipdp), EC 1.17.1.2
   H+ + 1-hydroxy-2-methyl-2-(E)-butenyl 4-diphosphate + Nicotinamide adenine dinucleotide - reduced → H2O + Isopentenyl diphosphate + Nicotinamide adenine dinucleotide  (cytosol)
   Genes: rpsA [WP_003809549_1] or BAD_RS05745 [WP_041777356_1]

14. Thiazole phosphate synthesis
   ATP + L-Cysteine + 1-deoxy-D-xylulose 5-phosphate + L-Tyrosine → 4-Methyl-5-(2-phosphoethyl)-thiazole + L-Alanine + AMP + CO2 + H+ + H2O + Diphosphate + 4-Hydroxy-benzyl alcohol  (cytosol)
   Genes: thiS [WP_003807372_1] or BAD_RS00470 [WP_011742635_1]

15. Thiamine-phosphate diphosphorylase, EC 2.5.1.3
   2-Methyl-4-amino-5-hydroxymethylpyrimidine diphosphate + 4-Methyl-5-(2-phosphoethyl)-thiazole + H+ → Diphosphate + Thiamin monophosphate  (cytosol)
   Genes: thiD [WP_003810900_1] or WP_011743479.1

16. Thiamine-phosphate kinase, EC 2.7.4.16
   ATP + Thiamin monophosphate → ADP + Thiamine diphosphate  (cytosol)

17. Acidphosphatase, EC 3.1.3.2
   2 H2O + Thiamine diphosphate → H+ + 2 Phosphate + Thiamin  (cytosol)

18. Alanine transaminase
   L-Alanine + Pyridoxal 5'-phosphate → Pyridoxamine 5'-phosphate + Pyruvate  (cytosol)

19. Pyridoxamine 5'-phosphate oxidase, EC 1.4.3.5
   H2O + O2 + Pyridoxamine 5'-phosphate → Hydrogen peroxide + Ammonium + Pyridoxal 5'-phosphate  (cytosol)
   Genes: BAD_RS04100 [WP_011743160_1]

20. S-adenosylmethione:2-demthylmenaquinole methyltransferase (menaquinone 8), EC 2.1.1.163
   2-Demethylmenaquinol 8 + S-Adenosyl-L-methionine → S-Adenosyl-L-homocysteine + H+ + Menaquinol 8  (cytosol)

21. 4-amino-2-methyl-5-phosphomethylpyrimidine synthetase
   5-amino-1-(5-phospho-D-ribosyl)imidazole + H2O → 4-Amino-2-methyl-5-phosphomethylpyrimidine + 2 Formate + 4 H+  (cytosol)

22. Phosphomethylpyrimidine kinase, EC 2.7.4.7
   4-Amino-2-methyl-5-phosphomethylpyrimidine + ATP → 2-Methyl-4-amino-5-hydroxymethylpyrimidine diphosphate + ADP  (cytosol)
   Genes: BAD_RS03180 [WP_003808760_1] or thiD [WP_003810900_1]

23. Dihydrofolate synthase, EC 6.3.2.17
   ATP + Dihydropteroate + L-Glutamate → ADP + 7,8-Dihydrofolate + H+ + Phosphate  (cytosol)
   Genes: BAD_RS05780 [WP_080505095_1]

24. Dihydrofolate reductase, EC 1.5.1.3
   7,8-Dihydrofolate + H+ + Nicotinamide adenine dinucleotide phosphate - reduced ⇌ Nicotinamide adenine dinucleotide phosphate + 5,6,7,8-Tetrahydrofolate  (cytosol)
   Genes: BAD_RS02065 [WP_003808238_1]

25. Erythrose 4-phosphate dehydrogenase, EC 1.2.1.72
   D-Erythrose 4-phosphate + H2O + Nicotinamide adenine dinucleotide ⇌ 4-Phospho-D-erythronate + 2 H+ + Nicotinamide adenine dinucleotide - reduced  (cytosol)

26. Erythronate 4-phosphate (4per) dehydrogenase, EC 1.1.1.290
   4-Phospho-D-erythronate + Nicotinamide adenine dinucleotide ⇌ H+ + Nicotinamide adenine dinucleotide - reduced + 2-Oxo-3-hydroxy-4-phosphobutanoate  (cytosol)

27. O-Phospho-4-hydroxy-L-threonine:2-oxoglutarate aminotransferase, EC 2.6.1.52
   L-Glutamate + 2-Oxo-3-hydroxy-4-phosphobutanoate ⇌ 2-Oxoglutarate + O-Phospho-4-hydroxy-L-threonine  (cytosol)
   Genes: serC [WP_011743007_1]

28. 4-Hydroxy-L-threonine synthase, EC 4.2.3.1
   H2O + O-Phospho-4-hydroxy-L-threonine → 4-Hydroxy-L-threonine + Phosphate  (cytosol)
   Genes: thrC [WP_011743262_1]

29. 4-Hydroxy-L-threonine kinase, EC 2.7.1
   4-Hydroxy-L-threonine + ATP → ADP + H+ + O-Phospho-4-hydroxy-L-threonine  (cytosol)

30. GTP cyclohydrolase I, EC 3.5.4.16
   GTP + H2O → 2-Amino-4-hydroxy-6-(erythro-1,2,3-trihydroxypropyl)dihydropteridine triphosphate + Formate + H+  (cytosol)
   Genes: folE [WP_011742876_1]

31. Dihydroneopterin triphosphate pyrophosphatase, EC 3.6.1.67
   2-Amino-4-hydroxy-6-(erythro-1,2,3-trihydroxypropyl)dihydropteridine triphosphate + H2O → Dihydroneopterin monophosphate + H+ + Diphosphate  (cytosol)
   Genes: WP_011742945.1 or BAD_RS05790 [WP_011743436_1]

32. Dihydroneopterin monophosphate dephosphorylase, EC 3.6.1.-
   Dihydroneopterin monophosphate + H2O → Dihydroneopterin + Phosphate  (cytosol)
   Genes: WP_011742945.1 or phoA [WP_011743846_1]

33. GTP diphosphokinase, EC 2.7.6.5
   ATP + GTP → AMP + Guanosine 3'-diphosphate 5'-triphosphate + H+  (cytosol)
   Genes: WP_011743390.1 or BAD_RS05350 [WP_041777346_1]

34. Guanosine-5'-triphosphate,3'-diphosphate diphosphatase, EC 3.6.1.40
   Guanosine 3'-diphosphate 5'-triphosphate + H2O → H+ + Phosphate + Guanosine 3',5'-bis(diphosphate)  (cytosol)
   Genes: BAD_RS03445 [WP_011743075_1]

35. Guanosine-3',5'-bis(diphosphate) 3'-diphosphatase, EC 3.1.7.2
   H2O + Guanosine 3',5'-bis(diphosphate) → GDP + Diphosphate  (cytosol)

36. Hydroxyethylthiazole kinase, EC 2.7.1.50
   4-Methyl-5-(2-hydroxyethyl)-thiazole + ATP → 4-Methyl-5-(2-phosphoethyl)-thiazole + ADP + H+  (cytosol)
   Genes: BAD_RS06060 [WP_011743478_1]

37. Hydroxymethylpyrimidine kinase (ATP), EC 2.7.1.49
   4-Amino-5-hydroxymethyl-2-methylpyrimidine + ATP → 4-Amino-2-methyl-5-phosphomethylpyrimidine + ADP + H+  (cytosol)
   Genes: BAD_RS03180 [WP_003808760_1] or thiD [WP_003810900_1]

38. 3-methyl-2-oxobutanoate hydroxymethyltransferase, EC 2.1.2.11
   3-Methyl-2-oxobutanoate + H2O + 5,10-Methylenetetrahydrofolate → 2-Dehydropantoate + 5,6,7,8-Tetrahydrofolate  (cytosol)

39. 2-dehydropantoate 2-reductase, EC 1.1.1.169
   2-Dehydropantoate + H+ + Nicotinamide adenine dinucleotide phosphate - reduced → Nicotinamide adenine dinucleotide phosphate + (R)-Pantoate  (cytosol)
   Genes: ilvC [WP_003807354_1] or ilvC [WP_011742629_1]

40. Pantothenate synthase, EC 6.3.2.1
   Beta-Alanine + ATP + (R)-Pantoate → AMP + H+ + (R)-Pantothenate + Diphosphate  (cytosol)

41. Pantothenate kinase, EC 2.7.1.33
   ATP + (R)-Pantothenate → D-4'-Phosphopantothenate + ADP + H+  (cytosol)
   Genes: BAD_RS02530 [WP_011742930_1]

42. Phosphopantothenate-cysteine ligase, EC 6.3.2.5
   D-4'-Phosphopantothenate + CTP + L-Cysteine → N-((R)-4-Phosphopantothenoyl)-L-cysteine + CMP + H+ + Diphosphate  (cytosol)
   Genes: coaBC [WP_041777265_1]

43. Phosphopantothenoylcysteine decarboxylase, EC 4.1.1.36
   N-((R)-4-Phosphopantothenoyl)-L-cysteine + H+ → CO2 + Pantetheine 4'-phosphate  (cytosol)
   Genes: coaBC [WP_041777265_1]

44. Pantetheine-phosphate adenylyltransferase, EC 2.7.7.3
   ATP + H+ + Pantetheine 4'-phosphate → Dephospho-CoA + Diphosphate  (cytosol)
   Genes: coaD [WP_021913439_1]

45. Dephospho-CoA kinase, EC 2.7.1.24
   ATP + Dephospho-CoA → ADP + Coenzyme A + H+  (cytosol)
   Genes: WP_080505081.1

46. NAD diphosphatase, EC 3.6.1.9
   H2O + Nicotinamide adenine dinucleotide → AMP + 2 H+ + NMN  (cytosol)
   Genes: nudC [WP_011743826_1] or ligA [WP_041777333_1]

47. Nicotinamide-nucleotide amidase, EC 3.5.1.42
   H2O + NMN → Ammonium + Nicotinate D-ribonucleotide  (cytosol)

48. NAD kinase, EC 2.7.1.23
   ATP + Nicotinamide adenine dinucleotide → ADP + H+ + Nicotinamide adenine dinucleotide phosphate  (cytosol)
   Genes: BAD_RS04865 [WP_011743267_1]

49. NAD synthase (nh3), EC 6.3.1.5
   ATP + Deamino-NAD+ + Ammonium → AMP + H+ + Nicotinamide adenine dinucleotide + Diphosphate  (cytosol)
   Genes: BAD_RS05310 [WP_041777345_1]

50. Nicotinamidase, EC 3.5.1.19
   H2O + Nicotinamide → Nicotinate + Ammonium  (cytosol)
   Genes: BAD_RS04690 [WP_041777314_1]

51. Nicotinic acid mononucleotide pyrophosphorylase, EC 6.3.4.21
   ATP + H2O + Nicotinate + 5-Phospho-alpha-D-ribose 1-diphosphate → ADP + Nicotinate D-ribonucleotide + Phosphate + Diphosphate  (cytosol)
   Genes: WP_011742752.1

52. Naphthoate synthase, EC 4.1.3.36
   O-Succinylbenzoyl-CoA → Coenzyme A + 1,4-Dihydroxy-2-naphthoate  (cytosol)

53. Riboflavin kinase, EC 2.7.1.26
   ATP + Riboflavin → ADP + FMN + H+  (cytosol)
   Genes: ribF [WP_011742837_1]

54. FMN adenylyltransferase, EC 2.7.7.2
   ATP + FMN + H+ → Flavin adenine dinucleotide oxidized + Diphosphate  (cytosol)
   Genes: ribF [WP_011742837_1]

55. FMN reductase, EC 1.5.1.42
   FMN + H+ + Nicotinamide adenine dinucleotide - reduced → Reduced FMN + Nicotinamide adenine dinucleotide  (cytosol)
   Genes: WP_011743652.1